Tryptophan synthesis in Acinetobacter baumannii ATCC 17978
Subsystem of Acinetobacter baumannii ATCC 17978 SEED model (ModelSEED/ProjectNotebooks), a genome-scale metabolic model of Acinetobacter baumannii ATCC 17978. It holds 9 reactions and 8 genes.

1. Chorismate pyruvate-lyase (amino-accepting), EC 4.1.3.27
   L-Glutamine + Chorismate → Pyruvate + L-Glutamate + H+ + Anthranilate  (cytosol)
   Genes: peg.2460 and peg.287

2. N-(5-Phospho-D-ribosyl)anthranilate:pyrophosphate, EC 2.4.2.18
   Anthranilate + PRPP → PPi + N-5-phosphoribosyl-anthranilate  (cytosol)
   Genes: peg.2463

3. N-(5-Phospho-beta-D-ribosyl)anthranilate ketol-isomerase, EC 5.3.1.24
   N-5-phosphoribosyl-anthranilate ⇌ 1-(2-carboxyphenylamino)-1-deoxyribulose 5-phosphate  (cytosol)
   Genes: peg.2973

4. 1-(2-Carboxyphenylamino)-1-deoxy-D-ribulose-5-phosphate, EC 4.1.1.48
   H+ + 1-(2-carboxyphenylamino)-1-deoxyribulose 5-phosphate → H2O + CO2 + Indoleglycerol phosphate  (cytosol)
   Genes: peg.2464

5. (1S,2R)-1-C-(indol-3-yl)glycerol 3-phosphate, EC 4.1.2.8
   Indoleglycerol phosphate ⇌ Glyceraldehyde3-phosphate + indol  (cytosol)
   Genes: peg.2967 and peg.2972

6. L-Serine hydro-lyase (adding indoleglycerol-phosphate), EC 4.2.1.20
   L-Serine + Indoleglycerol phosphate ⇌ H2O + L-Tryptophan + Glyceraldehyde3-phosphate  (cytosol)
   Genes: peg.2967 and peg.2972

7. L-Serine hydro-lyase (adding indoleglycerol-phosphate), EC 4.2.1.20
   L-Serine + indol ⇌ H2O + L-Tryptophan  (cytosol)
   Genes: peg.2967 and peg.2972

8. N-(5'-Phospho-D-ribosylformimino)-5-amino-1-, EC 5.3.1.16
   phosphoribosylformiminoaicar-phosphate ⇌ phosphoribulosylformimino-AICAR-phosphate  (cytosol)
   Genes: peg.3342

9. Chorismate pyruvate-lyase (amino-accepting), EC 4.1.3.27
   NH3 + Chorismate → H2O + Pyruvate + H+ + Anthranilate  (cytosol)
   Genes: peg.2460 and peg.287